Exchange and demand reactions in Coxiella burnetii Dugway 5J108-111
Subsystem of KBase model GCF_000017105.1, a genome-scale metabolic model of Coxiella burnetii Dugway 5J108-111. It holds 35 reactions.

Boundary reactions, extracellular space, leaves the system: CO2; L-Arginine; Galactose; D-Methionine; Hg2+; L-methionine R-oxide; Glycolaldehyde; 4-Hydroxy-benzylalcohol; Cd2+; L-Methionine S-oxide; L-Histidine; PPi; L-Inositol; Pb; L-Methionine.

Boundary reactions, extracellular space, both ways: Fe2+; Co2+; Mg; Zn2+; Cl-; Mn2+; fe3; D-Glucose; NH3; Na+; Phosphate; Ca2+; K+; O2; H+; H2O; Cu2+; Sulfate.

Boundary reactions, cytosol, leaves the system: S-Adenosyl-4-methylthio-2-oxobutanoate; Biomass.